One subsystem of AGORA2 Salmonella enterica subsp enterica serovar Typhimurium str STm2, a genome-scale metabolic model of Salmonella enterica subsp enterica serovar Typhimurium str STm2, version 2.01: 33 reactions and 66 genes.

reaction | equation | compartment | EC | gene rule | PMID
S-(2-Hydroxyacyl)glutathione hydrolase | Water + S-(2-Hydroxyacyl)glutathione <=> 2-Hydroxy carboxylate + Reduced glutathione | cytosol | - | WP_000286122.1 | -
Lactoylglutathione Lyase | Reduced glutathione + methylglyoxal => (R)-S-lactoylglutathionate(1-) | cytosol | 4.4.1.5 | B572_RS11435 or WP_001237787.1 or WP_001673714.1 | -
Hydroxyacylglutathione Hydrolase | Water + (R)-S-lactoylglutathionate(1-) => Reduced glutathione + proton + D-lactate | cytosol | 3.1.2.6 | (B572_RS20835 or WP_001052775.1) or WP_000286122.1 | -
D-Lactate dehydrogenase irreversible | 2 Ferricytochrome c + D-lactate => 2 Ferrocytochrome C + 2 proton + Pyruvate | cytosol | 1.1.2.4, 1.1.2.5 | B572_RS09945 or B572_RS04820 or WP_000095232.1 | -
acetylenedicarboxylate carboxy-lyase (pyruvate-forming) | Acetylenedicarboxylate + Water + proton <=> Carbon dioxide + Pyruvate | cytosol | - | WP_001173255.1 | -
D-Lactate Dehydrogenase | D-lactate + Nicotinamide adenine dinucleotide <=> proton + Nicotinamide adenine dinucleotide - reduced + Pyruvate | cytosol | 1.1.1.28 | (B572_RS04820 or B572_RS09945 or WP_000095232.1) or (B572_RS04820 or B572_RS09945 or WP_000095232.1) | -
pyruvate formate lyase | Coenzyme A + Pyruvate => Acetyl-CoA + Formate | cytosol | 2.3.1.54 | (B572_RS16030 or B572_RS15570 or B572_RS21950 or B572_RS08615) or (B572_RS16025 or B572_RS21965 or B572_RS15575) | -
acetaldehyde dehydrogenase (acetylating) | Acetaldehyde + Coenzyme A + Nicotinamide adenine dinucleotide <=> Acetyl-CoA + proton + Nicotinamide adenine dinucleotide - reduced | cytosol | 1.2.1.10 | B572_RS05395 or B572_RS12865 | -
Acetyl-CoA:carbon-dioxide ligase (ADP-forming) | Acetyl-CoA + Carboxybiotin-carboxyl-carrier protein => Holocarboxylase (biotin covalent bound to Lys residue of apoC) + Malonyl-CoA | cytosol | 6.4.1.2 | B572_RS12985 and B572_RS12350 | -
Pyruvate-flavodoxin oxidoreductase (EC 1.2.7.-) | Acetyl-CoA + Carbon dioxide + Reduced ferredoxin <=> Coenzyme A + Oxidized ferredoxin + proton + Pyruvate | cytosol | 1.2.7.1 | B572_RS04840 | -
pyruvate oxidase | Water + Pyruvate + Ubiquinone-8 => Acetate + Carbon dioxide + Ubiquinol-8 | cytosol | 1.2.2.2 | B572_RS15730 | -
acetate kinase | Acetate + ATP <=> Acetyl phosphate + ADP | cytosol | 2.7.2.1 | (B572_RS12195 or B572_RS08620 or WP_000095689.1) or (WP_000120647.1 or B572_RS08620 or WP_001001853.1) | -
acylphosphatase (2) | Acetyl phosphate + Water => Acetate + proton + hydrogenphosphate | cytosol | 3.6.1.7 | B572_RS22945 | -
Pyrophosphate:acetate phosphotransferase | Acetate + Diphosphate => Acetyl phosphate + hydrogenphosphate | cytosol | - | B572_RS06765 or WP_000855337.1 or WP_000428751.1 or B572_RS01170 | -
phosphotransacetylase | Acetyl-CoA + hydrogenphosphate <=> Acetyl phosphate + Coenzyme A | cytosol | 2.3.1.8 | WP_000086692.1 or B572_RS12200 | -
pyruvate decarboxylase | proton + Pyruvate => Acetaldehyde + Carbon dioxide | cytosol | 4.1.1.1 | B572_RS12560 or B572_RS12560 | -
D-lactate dehydrogenase | D-lactate + Ubiquinone-8 => Pyruvate + Ubiquinol-8 | cytosol | 1.1.2.4 | B572_RS04820 or B572_RS09945 or WP_000095232.1 | -
L-Citramalyl-CoA hydro-lyase | (3S)-citramalyl-CoA(5-) <=> Water + itaconyl-CoA(5-) | cytosol | - | B572_RS20455 | -
aldehyde dehydrogenase (aminoacetaldehyde, nad[c]) | Aminoacetaldehyde + Water + Nicotinamide adenine dinucleotide <=> Glycine + 2 proton + Nicotinamide adenine dinucleotide - reduced | cytosol | 1.2.1.3 | B572_RS08005 or WP_000153505.1 or WP_000183985.1 | -
(R)-Acetoin racemase | (R)-Acetoin <=> (S)-Acetoin | cytosol | - | WP_000600616.1 or WP_000816284.1 or B572_RS02275 or B572_RS15400 | -
(S)-alpha-hydroxyglutarate dehydrogenase | Nicotinamide adenine dinucleotide + (S)-2-Hydroxyglutarate <=> 2-Oxoglutarate + proton + Nicotinamide adenine dinucleotide - reduced | cytosol | - | WP_001151627.1 | -
2-Oxogluterate synthase | Carbon dioxide + Nicotinamide adenine dinucleotide - reduced + Succinyl-CoA => 2-Oxoglutarate + Coenzyme A + Nicotinamide adenine dinucleotide | cytosol | 1.2.4.2, 1.8.1.4, 2.3.1.61 | (B572_RS00095 or WP_001181501.1) or B572_RS00090 or WP_000972957.1 | -
alcohol dehydrogenase (glycerol) | D-Glyceraldehyde + proton + Nicotinamide adenine dinucleotide - reduced <=> Glycerol + Nicotinamide adenine dinucleotide | cytosol | 1.1.1.1 | B572_RS04400 or WP_000864924.1 or B572_RS06650 or B572_RS05395 | -
2-Hydroxyethylenedicarboxylate hydro-lyase | enol-Oxaloacetate <=> Acetylenedicarboxylate + Water | cytosol | - | WP_001173255.1 | -
Lactaldehyde Dehydrogenase | Water + (S)-lactaldehyde + Nicotinamide adenine dinucleotide => 2 proton + L-lactate + Nicotinamide adenine dinucleotide - reduced | cytosol | 1.2.1.22 | B572_RS03300 or B572_RS15215 | -
S lactate acetaldehyde lyase formate forming | L-lactate => Acetaldehyde + Formate | cytosol | - | WP_001127752.1 or B572_RS06220 | -
L-Lactate dehydrogenase, irreversible | 2 Ferricytochrome c + L-lactate => 2 Ferrocytochrome C + 2 proton + Pyruvate | cytosol | - | B572_RS03370 | -
L-Lactate dehydrogenase (ubiquinone) | L-lactate + Ubiquinone-8 => Pyruvate + Ubiquinol-8 | cytosol | 1.1.2.3 | B572_RS03370 | -
L-Lactate dehydrogenase (menaquinone) | L-lactate + Menaquinone 8 => Menaquinol 8 + Pyruvate | cytosol | 1.1.2.3 | B572_RS03370 | -
Lactaldehyde reductase (glycolaldehyde) | glycolaldehyde + proton + Nicotinamide adenine dinucleotide - reduced <=> 1,2-Ethanediol + Nicotinamide adenine dinucleotide | cytosol | - | WP_000013565.1 or WP_000009249.1 or B572_RS14125 | -
Malic Enzyme (NADP) | L-malate + Nicotinamide adenine dinucleotide phosphate => Carbon dioxide + Nicotinamide adenine dinucleotide phosphate - reduced + Pyruvate | cytosol | 1.1.1.40 | B572_RS23110 or WP_000344297.1 | -
Methylglyoxal Synthase | Dihydroxyacetone phosphate => methylglyoxal + hydrogenphosphate | cytosol | 4.2.3.3 | B572_RS22980 or WP_000424187.1 | -
phosphoenolpyruvate carboxylase | Carbon dioxide + Water + Phosphoenolpyruvate => proton + Oxaloacetate + hydrogenphosphate | cytosol | 4.1.1.31 | WP_001005548.1 or B572_RS15595 | -

Subsystem: Pyruvate metabolism